One subsystem of Path2Models BMID000000142352, a genome-scale metabolic model of Pseudomonas sp. UW4: 17 reactions and 10 genes.
The model assigns no subsystems; reactions are grouped by the KEGG pathway of their KEGG reaction, so a group may be only a fragment of its pathway. Arrows are two-way because the pipeline did not curate directions.

1. Pyridoxamine-5'-phosphate:oxygen oxidoreductase (deaminating), EC 1.4.3.5
   H2O + pyridoxamine 5'-phosphate(1-) + dioxygen <-> NH4(+) + pyridoxal 5'-phosphate + hydrogen peroxide  (intracellular)
   Genes: PputUW4_01173

2. Pyridoxamine:oxygen oxidoreductase (deaminating), EC 1.4.3.5
   H2O + dioxygen + pyridoxaminium(1+) <-> NH4(+) + hydrogen peroxide + pyridoxal  (intracellular)
   Genes: PputUW4_01173

3. ATP:pyridoxal 5'-phosphotransferase, EC 2.7.1.35
   H(+) + pyridoxal 5'-phosphate + ADP <-> ATP + pyridoxal  (intracellular)
   Genes: PputUW4_05396

4. Pyridoxine:oxygen oxidoreductase (deaminating), EC 1.1.3.12, 1.4.3.5
   dioxygen + pyridoxine <-> hydrogen peroxide + pyridoxal  (intracellular)
   Genes: PputUW4_01173

5. Pyridoxine:NADP+ 4-oxidoreductase, EC 1.1.1.65
   H(+) + pyridoxal + NADPH <-> pyridoxine + NADP(+)  (intracellular)
   Genes: PputUW4_01173

6. ATP:pyridoxine 5'-phosphotransferase, EC 2.7.1.-, 2.7.1.35
   H(+) + pyridoxine 5'-phosphate(2-) + ADP <-> ATP + pyridoxine  (intracellular)
   Genes: PputUW4_05396

7. pyridoxine-5'-phosphate phosphohydrolase, EC 3.1.3.74
   H2O + pyridoxine 5'-phosphate(2-) <-> pyridoxine + phosphate  (intracellular)
   Genes: PputUW4_05396

8. pyridoxal-5'-phosphate phosphohydrolase, EC 3.1.3.74
   pyridoxal + phosphate <-> pyridoxal 5'-phosphate + H2O  (intracellular)
   Genes: PputUW4_05396

9. Pyridoxine 5-phosphate:oxygen oxidoreductase, EC 1.4.3.5
   dioxygen + pyridoxine 5'-phosphate(2-) <-> pyridoxal 5'-phosphate + hydrogen peroxide  (intracellular)
   Genes: PputUW4_01173

10. ATP:pyridoxal 5'-phosphotransferase, EC 2.7.1.35
   H(+) + pyridoxamine 5'-phosphate(1-) + ADP <-> ATP + pyridoxaminium(1+)  (intracellular)
   Genes: PputUW4_05396

11. pyridoxamine-5'-phosphate phosphohydrolase, EC 3.1.3.74
   H2O + pyridoxamine 5'-phosphate(1-) <-> pyridoxaminium(1+) + phosphate  (intracellular)
   Genes: PputUW4_05396

12. pyridoxine 5'-phosphate synthase, EC 2.6.99.2
   H(+) + 2 H2O + pyridoxine 5'-phosphate(2-) + phosphate <-> 3-ammonio-2-oxopropyl phosphate(1-) + 1-deoxy-D-xylulose 5-phosphate(2-)  (intracellular)
   Genes: PputUW4_00961

13. O-Phospho-4-hydroxy-L-threonine phospho-lyase (adding water), EC 4.2.3.1
   H2O + 4-(phosphonooxy)-L-threonine <-> 4-hydroxy-L-threonine + phosphate  (intracellular)
   Genes: PputUW4_02646 or PputUW4_04426

14. NAD-dependent threonine 4-phosphate dehydrogenase, EC 1.1.1.262
   2 H(+) + NADH(2-) + (2S)-2-amino-3-oxo-4-(phosphonatooxy)butanoate <-> 4-(phosphonooxy)-L-threonine + NAD(+)  (intracellular)
   Genes: PputUW4_03994 or PputUW4_04937

15. 4-phospho-D-erythronate:NAD+ 2-oxidoreductase, EC 1.1.1.290
   H(+) + NADH(2-) + (R)-3-hydroxy-2-oxo-4-(phosphonatoooxy)butanoate <-> 4-O-phosphonato-D-erythronate(3-) + NAD(+)  (intracellular)
   Genes: PputUW4_03530

16. D-erythrose 4-phosphate:NAD+ oxidoreductase, EC 1.2.1.72
   H2O + D-erythrose 4-phosphate(2-) + NAD(+) <-> 2 H(+) + NADH(2-) + 4-O-phosphonato-D-erythronate(3-)  (intracellular)
   Genes: PputUW4_05065

17. O-Phospho-4-hydroxy-L-threonine:2-oxoglutarate aminotransferase, EC 2.6.1.52
   2-oxoglutarate + 4-(phosphonooxy)-L-threonine <-> (R)-3-hydroxy-2-oxo-4-(phosphonatoooxy)butanoate + L-glutamate  (intracellular)
   Genes: PputUW4_01359

Genes: PputUW4_01173, PputUW4_05396, PputUW4_02646, PputUW4_04426, PputUW4_03994, PputUW4_04937, PputUW4_01359, PputUW4_03530, PputUW4_05065, PputUW4_00961

Subsystem: Vitamin B6 metabolism